FATTY ACID METABOLISM in an organism or community that the file does not name (part 7 of 8)
Subsystem of reduced_model_S37 (LewisLabUCSD/iCHO3K), a genome-scale metabolic model of an organism or community that the file does not name. It holds 1426 reactions and 129 genes.

- h2o + o2 + CoA + NAD+ + tetracosapentaenoyl coenzyme a, n-6 -> hydrogen peroxide + H+ + acetyl-coa + NADH + docosa-4,7,10,13,16-pentaenoyl coenzyme a in the peroxisome. Beta oxidation of long chain fatty acid, encoded by Acox1 and (Hsd17b4 or Ehhadh) and (Scp2 or LOC100753943 or LOC100754813).
- h2o + o2 + CoA + NAD+ + tetracosahexaenoyl coenzyme a -> hydrogen peroxide + H+ + acetyl-coa + NADH + cervonyl coenzyme a in the peroxisome. Beta oxidation of long chain fatty acid, encoded by Acox1 and (Hsd17b4 or Ehhadh) and (Scp2 or LOC100753943 or LOC100754813).
- h2o + o2 + CoA + NAD+ + hexacosanoyl coa n c260coa c47h82n7o17p3s -> hydrogen peroxide + H+ + acetyl-coa + NADH + Lignoceroyl coenzyme A in the peroxisome. Beta oxidation of long chain fatty acid, encoded by Acox1 and (Hsd17b4 or Ehhadh) and (Scp2 or LOC100753943 or LOC100754813).
- h2o + 2 NAD+ + omega hydroxy hexadecanoate (n-c16:0) -> 2 H+ + 2 NADH + hexadecanediocacid in the cytosol. Fatty Acid Omega Oxidation (W-Ohc16->C16Dc), encoded by (Adh5 and LOC100757658) or Adh7.
- h2o + formyl-coa(4-) -> H+ + formate + CoA in the cytosol. formyl coa hydrolase (EC 3.1.2.10), no gene assigned.
- atp c10h12n5o13p3 + CoA + butyrate (n-c4:0) <-> amp c10h12n5o7p + diphosphate + butanoyl-coa in the cytosol. Carboxylic Acid:Coa Ligase (AMP-Forming), encoded by Acsm3 or LOC100767739 or LOC100755162.
- H+ + nadph(-4) + 2 o2 + 5,8,11,14,17-eicosapentenoic acid -> h2o + nadp(-3) + pgh3 in the nucleus. Prostaglandin-Endoperoxide Synthase, encoded by Ptgs2 or Ptgs1 or Tbcb.
- CoA + dodecanoic acid + atp c10h12n5o13p3 <-> amp c10h12n5o7p + lauroyl coenzyme a + diphosphate in the endoplasmic reticulum. Long-Chain-Fatty-Acid Coenzyme A Ligase, encoded by Acsl4 or Acsbg1 or Acsl3 or Acsbg2 or Slc27a2 or Acsl1 or Acsl6 or Acsl5.
- CoA + tridecanoic acid + atp c10h12n5o13p3 <-> amp c10h12n5o7p + tridecanoyl coenzyme a + diphosphate in the endoplasmic reticulum. Long-Chain-Fatty-Acid Coenzyme A Ligase, encoded by Acsl4 or Acsbg1 or Acsl3 or Acsbg2 or Slc27a2 or Acsl1 or Acsl6 or Acsl5.
- CoA + tetradecanoic acid + atp c10h12n5o13p3 <-> amp c10h12n5o7p + myristoyl coenzyme a + diphosphate in the endoplasmic reticulum. Long-Chain-Fatty-Acid Coenzyme A Ligase, encoded by Acsl4 or Acsbg1 or Acsl3 or Acsbg2 or Slc27a2 or Acsl1 or Acsl6 or Acsl5.
- CoA + 5z-tetradecenoic acid + atp c10h12n5o13p3 <-> amp c10h12n5o7p + (5Z)-tetradecenoyl-CoA(4-) + diphosphate in the endoplasmic reticulum. Long-Chain-Fatty-Acid Coenzyme A Ligase, encoded by Acsl4 or Acsbg1 or Acsl3 or Acsbg2 or Slc27a2 or Acsl1 or Acsl6 or Acsl5.
- CoA + 9e-tetradecenoic acid (n-c14:1) + atp c10h12n5o13p3 <-> amp c10h12n5o7p + 9e-tetradecenoyl coenzyme a + diphosphate in the endoplasmic reticulum. Long-Chain-Fatty-Acid Coenzyme A Ligase, encoded by Acsl4 or Acsbg1 or Acsl3 or Acsbg2 or Slc27a2 or Acsl1 or Acsl6 or Acsl5.
- CoA + 7z-tetradecenoic acid + atp c10h12n5o13p3 <-> amp c10h12n5o7p + cis-7-tetradecenoyl-CoA + diphosphate in the endoplasmic reticulum. Long-Chain-Fatty-Acid Coenzyme A Ligase, encoded by Acsl4 or Acsbg1 or Acsl3 or Acsbg2 or Slc27a2 or Acsl1 or Acsl6 or Acsl5.
- CoA + pentadecanoic acid + atp c10h12n5o13p3 <-> amp c10h12n5o7p + pentadecanoyl coenzyme a + diphosphate in the endoplasmic reticulum. Long-Chain-Fatty-Acid Coenzyme A Ligase, encoded by Acsl4 or Acsbg1 or Acsl3 or Acsbg2 or Slc27a2 or Acsl1 or Acsl6 or Acsl5.
- CoA + 7z-hexadecenoic acid + atp c10h12n5o13p3 <-> amp c10h12n5o7p + 7z-hexadecenoyl coenzyme a + diphosphate in the endoplasmic reticulum. Long-Chain-Fatty-Acid Coenzyme A Ligase, encoded by Acsl4 or Acsbg1 or Acsl3 or Acsbg2 or Slc27a2 or Acsl1 or Acsl6 or Acsl5.
- CoA + margaric acid + atp c10h12n5o13p3 <-> amp c10h12n5o7p + heptadecanoyl coenzyme a + diphosphate in the endoplasmic reticulum. Long-Chain-Fatty-Acid Coenzyme A Ligase, encoded by Acsl4 or Acsbg1 or Acsl3 or Acsbg2 or Slc27a2 or Acsl1 or Acsl6 or Acsl5.
- CoA + 10z-heptadecenoic acid + atp c10h12n5o13p3 <-> amp c10h12n5o7p + 10z-heptadecenoyl coenzyme a + diphosphate in the endoplasmic reticulum. Long-Chain-Fatty-Acid Coenzyme A Ligase, encoded by Acsl4 or Acsbg1 or Acsl3 or Acsbg2 or Slc27a2 or Acsl1 or Acsl6 or Acsl5.
- CoA + 9z-heptadecenoic acid + atp c10h12n5o13p3 <-> amp c10h12n5o7p + 9z-heptadecenoyl coenzyme a + diphosphate in the endoplasmic reticulum. Long-Chain-Fatty-Acid Coenzyme A Ligase, encoded by Acsl4 or Acsbg1 or Acsl3 or Acsbg2 or Slc27a2 or Acsl1 or Acsl6 or Acsl5.
- CoA + atp c10h12n5o13p3 + octadecanoate (n-c18:0) <-> amp c10h12n5o7p + diphosphate + stearoyl-coa (n-c18:0coa) in the endoplasmic reticulum. Long-Chain-Fatty-Acid Coenzyme A Ligase, encoded by Acsl4 or Acsbg1 or Acsl3 or Acsbg2 or Slc27a2 or Acsl1 or Acsl6 or Acsl5.
- H+ + stearoyl-coa (n-c18:0coa) + malonyl-coa -> co2 + CoA + 3-oxoicosanoyl-coa in the endoplasmic reticulum. fatty-acyl-CoA elongase (n-C20:0CoA), encoded by Elovl7 or Elovl3.
- H+ + NADPH + 3-oxoicosanoyl-coa <-> NADP+ + 3-hydroxyeicosanoyl-coa (4-) in the endoplasmic reticulum. Hydroxysteroid 17-Beta Dehydrogenase 2 (n-C20:0CoA), encoded by Hsd17b12.
- 3-hydroxyeicosanoyl-coa (4-) <-> h2o + trans-2-icosenoyl-CoA(4-) in the endoplasmic reticulum. Hydroxy-Acyl-CoA Dehydrogenase (n-C20:0CoA), encoded by Hacd3 or Hacd2 or Hacd1 or Hacd4.
- H+ + NADPH + trans-2-icosenoyl-CoA(4-) <-> NADP+ + arachidyl coenzyme a in the endoplasmic reticulum. Trans-2,3-Enoyl-CoA Reductase (n-C20:0CoA), encoded by Tecr or Tecrl.
- H+ + arachidyl coenzyme a + malonyl-coa -> co2 + CoA + 3-oxodocosanoyl-coa(4-) in the endoplasmic reticulum. fatty-acyl-CoA elongase (n-C22:0CoA), encoded by Elovl1 or Elovl7 or Elovl3.
- H+ + NADPH + 3-oxodocosanoyl-coa(4-) <-> NADP+ + 3-hydroxydocosanoyl-coa (4-) in the endoplasmic reticulum. Hydroxysteroid 17-Beta Dehydrogenase 2 (n-C22:0CoA), encoded by Hsd17b12.
- 3-hydroxydocosanoyl-coa (4-) <-> h2o + (2e)-docosenoyl coenzyme a in the endoplasmic reticulum. Hydroxy-Acyl-CoA Dehydrogenase (n-C22:0CoA), encoded by Hacd2 or Hacd1.
- H+ + NADPH + (2e)-docosenoyl coenzyme a <-> NADP+ + docosanoyl coenzyme a in the endoplasmic reticulum. Trans-2,3-Enoyl-CoA Reductase (n-C22:0CoA), encoded by Tecr or Tecrl.
- H+ + docosanoyl coenzyme a + malonyl-coa -> co2 + CoA + 3-oxotetracosanoyl-coa in the endoplasmic reticulum. fatty-acyl-CoA elongase (n-C24:0CoA), encoded by Elovl1 or Elovl7 or Elovl3.
- H+ + NADPH + 3-oxotetracosanoyl-coa <-> NADP+ + 3-hydroxytetracosanoyl-coa in the endoplasmic reticulum. Hydroxysteroid 17-Beta Dehydrogenase 2 (n-C24:0CoA), encoded by Hsd17b12.
- 3-hydroxytetracosanoyl-coa <-> h2o + (2e)-tetracosenoyl-coa in the endoplasmic reticulum. Hydroxy-Acyl-CoA Dehydrogenase (n-C24:0CoA), encoded by Hacd2 or Hacd1.
- H+ + NADPH + (2e)-tetracosenoyl-coa <-> NADP+ + Lignoceroyl coenzyme A in the endoplasmic reticulum. Trans-2,3-Enoyl-CoA Reductase (n-C24:0CoA), encoded by Tecr or Tecrl.
- H+ + Lignoceroyl coenzyme A + malonyl-coa -> co2 + CoA + 3 oxohexacosyl coa in the endoplasmic reticulum. fatty-acyl-CoA elongase (n-C26:0CoA), encoded by Elovl1.
- H+ + NADPH + 3 oxohexacosyl coa <-> NADP+ + 3-hydroxyhexacosanoyl coa in the endoplasmic reticulum. Hydroxysteroid 17-Beta Dehydrogenase 2 (n-C26:0CoA), encoded by Hsd17b12.
- 3-hydroxyhexacosanoyl coa <-> h2o + trans-2,3-dehydrohexacosanoyl-coa in the endoplasmic reticulum. Hydroxy-Acyl-CoA Dehydrogenase (n-C26:0CoA), encoded by Hacd2 or Hacd1.
- 5 H+ + NADPH + trans-2,3-dehydrohexacosanoyl-coa <-> NADP+ + hexacosanoyl coa n c260coa c47h82n7o17p3s in the endoplasmic reticulum. Trans-2,3-Enoyl-CoA Reductase (n-C26:0CoA), encoded by Tecr or Tecrl.
- CoA + Hexacosanoic acid + atp c10h12n5o13p3 <-> amp c10h12n5o7p + hexacosanoyl coa n c260coa c47h82n7o17p3s + diphosphate in the endoplasmic reticulum. Long-Chain-Fatty-Acid Coenzyme A Ligase, encoded by Acsl4 or Acsbg1 or Acsl3 or Acsbg2 or Slc27a2 or Acsl1 or Acsl6 or Acsl5.
- CoA + lignocerate + atp c10h12n5o13p3 <-> amp c10h12n5o7p + Lignoceroyl coenzyme A + diphosphate in the endoplasmic reticulum. Long-Chain-Fatty-Acid Coenzyme A Ligase, encoded by Acsl4 or Acsbg1 or Acsl3 or Acsbg2 or Slc27a2 or Acsl1 or Acsl6 or Acsl5.
- CoA + docosanoic acid + atp c10h12n5o13p3 <-> amp c10h12n5o7p + docosanoyl coenzyme a + diphosphate in the endoplasmic reticulum. Long-Chain-Fatty-Acid Coenzyme A Ligase, encoded by Acsl4 or Acsbg1 or Acsl3 or Acsbg2 or Slc27a2 or Acsl1 or Acsl6 or Acsl5.
- CoA + arachidic acid + atp c10h12n5o13p3 <-> amp c10h12n5o7p + arachidyl coenzyme a + diphosphate in the endoplasmic reticulum. Long-Chain-Fatty-Acid Coenzyme A Ligase, encoded by Acsl4 or Acsbg1 or Acsl3 or Acsbg2 or Slc27a2 or Acsl1 or Acsl6 or Acsl5.
- H+ + NADPH + trans-octadec-2-enoyl-coa <-> NADP+ + stearoyl-coa (n-c18:0coa) in the endoplasmic reticulum. Trans-2,3-Enoyl-CoA Reductase (n-C18:0CoA), encoded by Tecr or Tecrl.
- CoA + elaidic acid + atp c10h12n5o13p3 <-> amp c10h12n5o7p + 9e-octadecenoic acid + diphosphate in the endoplasmic reticulum. Long-Chain-Fatty-Acid Coenzyme A Ligase, encoded by Acsl4 or Acsbg1 or Acsl3 or Acsbg2 or Slc27a2 or Acsl1 or Acsl6 or Acsl5.
- CoA + 13z-octadecenoic acid + atp c10h12n5o13p3 <-> amp c10h12n5o7p + 13z-octadecenoyl coenzyme a + diphosphate in the endoplasmic reticulum. Long-Chain-Fatty-Acid Coenzyme A Ligase, encoded by Acsl4 or Acsbg1 or Acsl3 or Acsbg2 or Slc27a2 or Acsl1 or Acsl6 or Acsl5.
- CoA + vaccenic acid + atp c10h12n5o13p3 <-> amp c10h12n5o7p + cis-vaccenoyl CoA + diphosphate in the endoplasmic reticulum. Long-Chain-Fatty-Acid Coenzyme A Ligase, encoded by Acsl4 or Acsbg1 or Acsl3 or Acsbg2 or Slc27a2 or Acsl1 or Acsl6 or Acsl5.
- H+ + NADPH + (2E,9Z)-octadecadienoyl-CoA(4-) <-> NADP+ + cis-vaccenoyl CoA in the endoplasmic reticulum. Trans-2,3-Enoyl-CoA Reductase (n-C18:1CoA), encoded by Tecr or Tecrl.
- CoA + linoelaidic acid (all trans c18:2) + atp c10h12n5o13p3 <-> amp c10h12n5o7p + 6Z,9Z-octadecadienoyl-CoA + diphosphate in the endoplasmic reticulum. Long-Chain-Fatty-Acid Coenzyme A Ligase, encoded by Acsl4 or Acsbg1 or Acsl3 or Acsbg2 or Slc27a2 or Acsl1 or Acsl6 or Acsl5.
- CoA + nonadecanoic acid + atp c10h12n5o13p3 <-> amp c10h12n5o7p + nonadecanoyl coenzyme a + diphosphate in the endoplasmic reticulum. Long-Chain-Fatty-Acid Coenzyme A Ligase, encoded by Acsl4 or Acsbg1 or Acsl3 or Acsbg2 or Slc27a2 or Acsl1 or Acsl6 or Acsl5.
- CoA + 11-cis-eicosenoate + atp c10h12n5o13p3 <-> amp c10h12n5o7p + 11-cis-eicosenoyl-coa + diphosphate in the endoplasmic reticulum. Long-Chain-Fatty-Acid Coenzyme A Ligase, encoded by Acsl4 or Acsbg1 or Acsl3 or Acsbg2 or Slc27a2 or Acsl1 or Acsl6 or Acsl5.
- H+ + 11-cis-eicosenoyl-coa + malonyl-coa -> co2 + CoA + 3-oxo-13cis-docosenoyl-coa in the endoplasmic reticulum. RE3225, encoded by Elovl1 or Elovl2 or Elovl3 or Elovl4 or Elovl5 or LOC100763438 or Elovl7.
- H+ + NADPH + 3-oxo-13cis-docosenoyl-coa <-> NADP+ + 3(s)-hydroxy-13cis-docosenoyl-coa in the endoplasmic reticulum. RE3230, no gene assigned.
- 3(s)-hydroxy-13cis-docosenoyl-coa <-> h2o + trans,cis-2,13-docosadienoyl-coa in the endoplasmic reticulum. Hydroxy-Acyl-CoA Dehydrogenase (n-C22:1CoA), encoded by Ehhadh.
- H+ + NADPH + trans,cis-2,13-docosadienoyl-coa <-> NADP+ + Docosenoyl-CoA in the endoplasmic reticulum. RE3232, encoded by Tecr.
- H+ + Docosenoyl-CoA + malonyl-coa -> co2 + CoA + 3-oxo-docosa-7,10,13,16-all-cis-tetraenoyl-coa in the endoplasmic reticulum. fatty-acyl-CoA elongase (n-C24:1CoA), encoded by Elovl1.
- H+ + NADPH + 3-oxo-docosa-7,10,13,16-all-cis-tetraenoyl-coa <-> NADP+ + (3R,15Z)-3-hydroxytetracosenoyl-CoA(4-) in the endoplasmic reticulum. Hydroxysteroid 17-Beta Dehydrogenase 2 (n-C24:1CoA), encoded by Hsd17b12.
- (3R,15Z)-3-hydroxytetracosenoyl-CoA(4-) <-> h2o + trans,cis-2,15-tetracosadienoyl-coa in the endoplasmic reticulum. Hydroxy-Acyl-CoA Dehydrogenase (n-C24:1CoA), encoded by Hacd3 or Hacd2 or Hacd1 or Hacd4.
- H+ + NADPH + trans,cis-2,15-tetracosadienoyl-coa <-> NADP+ + nervonyl coenzyme a in the endoplasmic reticulum. RE3236, encoded by Tecr.
- CoA + nervonic acid + atp c10h12n5o13p3 <-> amp c10h12n5o7p + nervonyl coenzyme a + diphosphate in the endoplasmic reticulum. Long-Chain-Fatty-Acid Coenzyme A Ligase, encoded by Acsl4 or Acsbg1 or Acsl3 or Acsbg2 or Slc27a2 or Acsl1 or Acsl6 or Acsl5.
- CoA + 13-docosenoate + atp c10h12n5o13p3 <-> amp c10h12n5o7p + Docosenoyl-CoA + diphosphate in the endoplasmic reticulum. Long-Chain-Fatty-Acid Coenzyme A Ligase, encoded by Acsl4 or Acsbg1 or Acsl3 or Acsbg2 or Slc27a2 or Acsl1 or Acsl6 or Acsl5.
- H+ + Docosenoyl-CoA + malonyl-coa -> co2 + CoA + 3-oxo-cis-15-tetracosaenoyl-coa in the endoplasmic reticulum. RE3226, encoded by Elovl1 or Elovl2 or Elovl3 or Elovl4 or Elovl5 or LOC100763438 or Elovl7.
- H+ + NADPH + 3-oxo-cis-15-tetracosaenoyl-coa <-> NADP+ + 3(s)-hydroxy-cis-15-tetracosaenoyl-coa in the endoplasmic reticulum. RE3234, no gene assigned.
- 3(s)-hydroxy-cis-15-tetracosaenoyl-coa <-> h2o + 2e,7z,10z,13z,16z-docosapentaenoyl-coa in the endoplasmic reticulum. Hydroxy-Acyl-CoA Dehydrogenase (n-C22:4CoA), encoded by Hacd3 or Hacd2 or Hacd1 or Hacd4.
- 3(s)-hydroxy-docosa-7,10,13,16-all-cis-tetraenoyl-coa <-> h2o + 2e,7z,10z,13z,16z-docosapentaenoyl-coa in the endoplasmic reticulum. RE3153R, encoded by Ehhadh.
- H+ + NADPH + 2e,7z,10z,13z,16z-docosapentaenoyl-coa <-> NADP+ + adrenyl coenzyme a in the endoplasmic reticulum. Trans-2,3-Enoyl-CoA Reductase (n-C22:4CoA), encoded by Tecr or Tecrl.
- H+ + adrenyl coenzyme a + malonyl-coa -> co2 + CoA + 3-oxo-tetracosa-9,12,15,18-all-cis-tetraenoyl-coa in the endoplasmic reticulum. fatty-acyl-CoA elongase (n-C24:4CoA), encoded by Elovl1 or Elovl7 or Elovl5 or Elovl4 or Elovl3 or Elovl2 or LOC100763438.
- H+ + NADPH + 3-oxo-tetracosa-9,12,15,18-all-cis-tetraenoyl-coa <-> NADP+ + 3(s)-hydroxy-tetracosa-12,15,18,21-all-cis-tetraenoyl-coa in the endoplasmic reticulum. Hydroxysteroid 17-Beta Dehydrogenase 2 (n-C24:4CoA), no gene assigned.
- 3(s)-hydroxy-tetracosa-12,15,18,21-all-cis-tetraenoyl-coa <-> h2o + 2-trans-9,12,15,18-all-cis-tetracosapentaenoyl-coa in the endoplasmic reticulum. Hydroxy-Acyl-CoA Dehydrogenase (n-C24:4CoA), encoded by Ehhadh.
- H+ + NADPH + 2-trans-9,12,15,18-all-cis-tetracosapentaenoyl-coa <-> NADP+ + tetracosatetraenoyl coenzyme a in the endoplasmic reticulum. Trans-2,3-Enoyl-CoA Reductase (n-C24:4CoA), encoded by Tecr or Tecrl.
- o2 + 2 H+ + tetracosatetraenoyl coenzyme a + 2 ferrocytochrome b5 -> 2 h2o + tetracosapentaenoyl coenzyme a, n-6 + 2 ferricytochrome b5 in the endoplasmic reticulum. fatty acyl-CoA desaturase (n-C24:4CoA -> n-C24:5CoA), encoded by Fads2 or Fads3.
- CoA + 6z,9z,12z,15z,18z-tetracosapentaenoic acid + atp c10h12n5o13p3 <-> amp c10h12n5o7p + tetracosapentaenoyl coenzyme a, n-6 + diphosphate in the endoplasmic reticulum. Long-Chain-Fatty-Acid- Coenzyme A Ligase, encoded by Slc27a2 or Acsl4 or Acsl3 or Acsl1 or Acsl5 or Acsl6.
- CoA + 9z,12z,15z,18z-tetracosatetraenoic acid + atp c10h12n5o13p3 <-> amp c10h12n5o7p + tetracosatetraenoyl coenzyme a + diphosphate in the endoplasmic reticulum. Long-Chain-Fatty-Acid Coenzyme A Ligase, encoded by Acsl4 or Acsbg1 or Acsl3 or Acsbg2 or Slc27a2 or Acsl1 or Acsl6 or Acsl5.
- H+ + NADPH + 3-oxo-tetracosa-12,15,18,21-all-cis-tetraenoyl-coa <-> NADP+ + 3(s)-hydroxy-tetracosa-12,15,18,21-all-cis-tetraenoyl-coa in the endoplasmic reticulum. RE3175R, encoded by Tecr.
- 3(s)-hydroxy-tetracosa-12,15,18,21-all-cis-tetraenoyl-coa <-> h2o + trans,cis,cis,cis,cis-2,12,15,18,21-tetracosapentaenoyl-coa in the endoplasmic reticulum. RE3176, encoded by Ehhadh.
- H+ + NADPH + trans,cis,cis,cis,cis-2,12,15,18,21-tetracosapentaenoyl-coa <-> NADP+ + all-cis-12,15,18,21-tetracosatetraenoyl-coa in the endoplasmic reticulum. RE3173, encoded by Tecr.
- CoA + adrenic acid + atp c10h12n5o13p3 <-> amp c10h12n5o7p + adrenyl coenzyme a + diphosphate in the endoplasmic reticulum. Long-Chain-Fatty-Acid Coenzyme A Ligase, encoded by Acsl4 or Acsbg1 or Acsl3 or Acsbg2 or Slc27a2 or Acsl1 or Acsl6 or Acsl5.
- CoA + 13z-eicosenoic acid + atp c10h12n5o13p3 <-> amp c10h12n5o7p + 13z-eicosenoyl coenzyme a + diphosphate in the endoplasmic reticulum. Long-Chain-Fatty-Acid Coenzyme A Ligase, encoded by Acsl4 or Acsbg1 or Acsl3 or Acsbg2 or Slc27a2 or Acsl1 or Acsl6 or Acsl5.
- CoA + 9z-eicosenoic acid + atp c10h12n5o13p3 <-> amp c10h12n5o7p + 9z-eicosenoyl coenzyme a + diphosphate in the endoplasmic reticulum. Long-Chain-Fatty-Acid Coenzyme A Ligase, encoded by Acsl4 or Acsbg1 or Acsl3 or Acsbg2 or Slc27a2 or Acsl1 or Acsl6 or Acsl5.
- CoA + 8z,11z-eicosadienoic acid + atp c10h12n5o13p3 <-> amp c10h12n5o7p + 8z,11z-eicosadienoyl coenzyme a + diphosphate in the endoplasmic reticulum. Long-Chain-Fatty-Acid Coenzyme A Ligase, encoded by Acsl4 or Acsbg1 or Acsl3 or Acsbg2 or Slc27a2 or Acsl1 or Acsl6 or Acsl5.
- CoA + 5z,8z,11z-eicosatrienoic acid + atp c10h12n5o13p3 <-> H+ + amp c10h12n5o7p + 5z,8z,11z-eicosatrienoyl coenzyme a + diphosphate in the endoplasmic reticulum. Long-Chain-Fatty-Acid Coenzyme A Ligase, encoded by Acsl4 or Acsbg1 or Acsl3 or Acsbg2 or Slc27a2 or Acsl1 or Acsl6 or Acsl5.
- CoA + heneicosanoic acid + atp c10h12n5o13p3 <-> amp c10h12n5o7p + heneicosanoyl coenzyme a + diphosphate in the endoplasmic reticulum. Long-Chain-Fatty-Acid Coenzyme A Ligase, encoded by Acsl4 or Acsbg1 or Acsl3 or Acsbg2 or Slc27a2 or Acsl1 or Acsl6 or Acsl5.
- CoA + 11z-docosenoic acid + atp c10h12n5o13p3 <-> amp c10h12n5o7p + 11z-docosenoyl coenzyme a + diphosphate in the endoplasmic reticulum. Long-Chain-Fatty-Acid Coenzyme A Ligase, encoded by Acsl4 or Acsbg1 or Acsl3 or Acsbg2 or Slc27a2 or Acsl1 or Acsl6 or Acsl5.
- CoA + tricosanoic acid + atp c10h12n5o13p3 <-> amp c10h12n5o7p + tricosanoyl coenzyme a + diphosphate in the endoplasmic reticulum. Long-Chain-Fatty-Acid Coenzyme A Ligase, encoded by Acsl4 or Acsbg1 or Acsl3 or Acsbg2 or Slc27a2 or Acsl1 or Acsl6 or Acsl5.
- CoA + 17z-hexacosenoic acid + atp c10h12n5o13p3 <-> amp c10h12n5o7p + 17z-hexacosenoyl coenzyme a + diphosphate in the endoplasmic reticulum. Long-Chain-Fatty-Acid Coenzyme A Ligase, encoded by Acsl4 or Acsbg1 or Acsl3 or Acsbg2 or Slc27a2 or Acsl1 or Acsl6 or Acsl5.
- CoA + stearidonic acid c18:4, n-3 + atp c10h12n5o13p3 <-> amp c10h12n5o7p + stearidonyl coenzyme a + diphosphate in the endoplasmic reticulum. Long-Chain-Fatty-Acid Coenzyme A Ligase, encoded by Acsl4 or Acsbg1 or Acsl3 or Acsbg2 or Slc27a2 or Acsl1 or Acsl6 or Acsl5.
- H+ + stearidonyl coenzyme a + malonyl-coa -> co2 + CoA + 3-oxo-eicosa-8,11,14,17-all-cis-tetraenoyl-coa in the endoplasmic reticulum. fatty-acyl-CoA elongase (n-C20:4CoA), encoded by Elovl5.
- H+ + NADPH + 3-oxo-eicosa-8,11,14,17-all-cis-tetraenoyl-coa <-> NADP+ + 3(s)-hydroxy-all-cis-8,11,14,17-eicosatetraenoyl-coa in the endoplasmic reticulum. Hydroxysteroid 17-Beta Dehydrogenase 2 (n-C20:4CoA), encoded by Hsd17b12.
- 3(s)-hydroxy-all-cis-8,11,14,17-eicosatetraenoyl-coa <-> h2o + eicosa-2e,8z,11z,14z,17z-pentaenoyl-coa in the endoplasmic reticulum. Hydroxy-Acyl-CoA Dehydrogenase (n-C20:4CoA), encoded by Hacd3 or Hacd2 or Hacd1 or Hacd4.
- H+ + NADPH + eicosa-2e,8z,11z,14z,17z-pentaenoyl-coa <-> NADP+ + eicosatetranoyl coenzyme a in the endoplasmic reticulum. RE3106R, encoded by Tecr.
- CoA + omega-3-arachidonic acid + atp c10h12n5o13p3 <-> amp c10h12n5o7p + eicosatetranoyl coenzyme a + diphosphate in the endoplasmic reticulum. Long-Chain-Fatty-Acid Coenzyme A Ligase, encoded by Acsl4 or Acsbg1 or Acsl3 or Acsbg2 or Slc27a2 or Acsl1 or Acsl6 or Acsl5.
- H+ + eicosatetranoyl coenzyme a + malonyl-coa -> co2 + CoA + 3-oxo-docosa-10,13,16,19-all-cis-tetraenoyl coenzyme a in the endoplasmic reticulum. RE3170R, encoded by Elovl1 or Elovl2 or Elovl3 or Elovl4 or Elovl5 or LOC100763438 or Elovl7.
- H+ + NADPH + 3-oxo-docosa-10,13,16,19-all-cis-tetraenoyl coenzyme a <-> NADP+ + 3(s)-hydroxy-docosa-10,13,16,19-all-cis-tetraenoyl coenzyme a in the endoplasmic reticulum. RE3171R, encoded by Tecr.
- 3(s)-hydroxy-docosa-10,13,16,19-all-cis-tetraenoyl coenzyme a <-> h2o + trans,cis,cis,cis,cis-2,10,13,16,19-docosapentaenoyl coenzyme a in the endoplasmic reticulum. RE3172R, encoded by Ehhadh.
- H+ + NADPH + trans,cis,cis,cis,cis-2,10,13,16,19-docosapentaenoyl coenzyme a <-> NADP+ + 10z,13z,16z,19z-docosatetraenoyl coenzyme a in the endoplasmic reticulum. RE3169R, encoded by Tecr.
- H+ + 10z,13z,16z,19z-docosatetraenoyl coenzyme a + malonyl-coa -> co2 + CoA + 3-oxo-tetracosa-12,15,18,21-all-cis-tetraenoyl-coa in the endoplasmic reticulum. RE3174R, encoded by Elovl1 or Elovl2 or Elovl3 or Elovl4 or Elovl5 or LOC100763438 or Elovl7.
- CoA + docosapentaenoic acid + atp c10h12n5o13p3 <-> amp c10h12n5o7p + clupanodonyl coa + diphosphate in the endoplasmic reticulum. Long-Chain-Fatty-Acid Coenzyme A Ligase, encoded by Acsl4 or Acsbg1 or Acsl3 or Acsbg2 or Slc27a2 or Acsl1 or Acsl6 or Acsl5.
- H+ + clupanodonyl coa + malonyl-coa -> co2 + CoA + 3-oxo-(9z,12z,15z,18z,21z)-tetracosapentaenoyl-coa in the endoplasmic reticulum. fatty-acyl-CoA elongase (n-C24:5CoA), encoded by Elovl2.
- H+ + NADPH + 3-oxo-(9z,12z,15z,18z,21z)-tetracosapentaenoyl-coa <-> NADP+ + 3r-hydroxy-(9z,12z,15z,18z,21z)-tetracosapentaenoyl-coa in the endoplasmic reticulum. Hydroxysteroid 17-Beta Dehydrogenase 2 (n-C24:5CoA), encoded by Hsd17b12.
- 3r-hydroxy-(9z,12z,15z,18z,21z)-tetracosapentaenoyl-coa <-> h2o + (2e,9z,12z,15z,18z,21z)-tetracosahexaenoyl-coa in the endoplasmic reticulum. Hydroxy-Acyl-CoA Dehydrogenase (n-C24:5CoA), encoded by Hacd3 or Hacd2 or Hacd1 or Hacd4.
- H+ + NADPH + (2e,9z,12z,15z,18z,21z)-tetracosahexaenoyl-coa <-> NADP+ + tetracosapentaenoyl coenzyme a, n-3 in the endoplasmic reticulum. Trans-2,3-Enoyl-CoA Reductase (n-C24:5CoA), encoded by Tecr or Tecrl.
- o2 + 2 H+ + tetracosapentaenoyl coenzyme a, n-3 + 2 ferrocytochrome b5 -> 2 h2o + tetracosahexaenoyl coenzyme a + 2 ferricytochrome b5 in the endoplasmic reticulum. fatty acyl-CoA desaturase (n-C24:5CoA -> n-C24:6CoA), encoded by Fads2 or Fads3.
- CoA + 6z,9z,12z,15z,18z,21z-tetracosahexaenoic acid + atp c10h12n5o13p3 <-> amp c10h12n5o7p + tetracosahexaenoyl coenzyme a + diphosphate in the endoplasmic reticulum. Long-Chain-Fatty-Acid- Coenzyme A Ligase, encoded by Slc27a2 or Acsl4 or Acsl3 or Acsl1 or Acsl5 or Acsl6.
- CoA + 9z,12z,15z,18z,21z-tetracosapentaenoic acid + atp c10h12n5o13p3 <-> amp c10h12n5o7p + tetracosapentaenoyl coenzyme a, n-3 + diphosphate in the endoplasmic reticulum. Long-Chain-Fatty-Acid Coenzyme A Ligase, encoded by Acsl4 or Acsbg1 or Acsl3 or Acsbg2 or Slc27a2 or Acsl1 or Acsl6 or Acsl5.
- H+ + NADPH + 2-trans-7,10,13,16,19-all-cis-docosahexaenoyl-coa <-> NADP+ + clupanodonyl coa in the endoplasmic reticulum. RE3119R, encoded by Tecr.
- CoA + cervonic acid, c22:6 n-3 + atp c10h12n5o13p3 <-> amp c10h12n5o7p + cervonyl coenzyme a + diphosphate in the endoplasmic reticulum. Long-Chain-Fatty-Acid Coenzyme A Ligase, encoded by Acsl4 or Acsbg1 or Acsl3 or Acsbg2 or Slc27a2 or Acsl1 or Acsl6 or Acsl5.
- CoA + 11z,14z,17z-eicosatrienoic acid + atp c10h12n5o13p3 <-> amp c10h12n5o7p + 11z,14z,17z-eicosatrienoyl coenzyme a + diphosphate in the endoplasmic reticulum. Long-Chain-Fatty-Acid Coenzyme A Ligase, encoded by Acsl4 or Acsbg1 or Acsl3 or Acsbg2 or Slc27a2 or Acsl1 or Acsl6 or Acsl5.
- CoA + 13z,16z,19z-docosatrienoic acid + atp c10h12n5o13p3 <-> amp c10h12n5o7p + 13z,16z,19z-docosatrienoyl coenzyme a + diphosphate in the endoplasmic reticulum. Long-Chain-Fatty-Acid Coenzyme A Ligase, encoded by Acsl4 or Acsbg1 or Acsl3 or Acsbg2 or Slc27a2 or Acsl1 or Acsl6 or Acsl5.
- CoA + dihomo-gamma-linolenic acid (n-6) + atp c10h12n5o13p3 <-> amp c10h12n5o7p + dihomo-gamma-linolenyl coenzyme a + diphosphate in the endoplasmic reticulum. Long-Chain-Fatty-Acid Coenzyme A Ligase, encoded by Acsl4 or Acsbg1 or Acsl3 or Acsbg2 or Slc27a2 or Acsl1 or Acsl6 or Acsl5.
- H+ + NADPH + (2E,8Z,11Z,14Z)-icosatetraenoyl-CoA(4-) <-> NADP+ + dihomo-gamma-linolenyl coenzyme a in the endoplasmic reticulum. RE3104, encoded by Tecr.
- H+ + dihomo-gamma-linolenyl coenzyme a + malonyl-coa -> co2 + CoA + 3-oxo-docosa-cis,cis,cis-10,13,16-trienoyl coenzyme a in the endoplasmic reticulum. RE3165R, encoded by Elovl1 or Elovl2 or Elovl3 or Elovl4 or Elovl5 or LOC100763438 or Elovl7.
- H+ + NADPH + 3-oxo-docosa-cis,cis,cis-10,13,16-trienoyl coenzyme a <-> NADP+ + 3(s)-hydroxy-10,13,16-all-cis-docosatrienoyl coenzyme a in the endoplasmic reticulum. RE3166R, encoded by Tecr.
- 3(s)-hydroxy-10,13,16-all-cis-docosatrienoyl coenzyme a <-> h2o + trans,cis,cis,cis-2,10,13,16-docosatetraenoyl coenzyme a in the endoplasmic reticulum. RE3167R, encoded by Ehhadh.
- H+ + NADPH + trans,cis,cis,cis-2,10,13,16-docosatetraenoyl coenzyme a <-> NADP+ + 10z,13z,16z-docosatrienoyl coenzyme a in the endoplasmic reticulum. RE3168R, encoded by Tecr.
- CoA + (4z,7z,10z,13z,16z)-docosa-4,7,10,13,16-pentaenoic acid + atp c10h12n5o13p3 <-> amp c10h12n5o7p + docosa-4,7,10,13,16-pentaenoyl coenzyme a + diphosphate in the endoplasmic reticulum. Long-Chain-Fatty-Acid Coenzyme A Ligase, encoded by Acsl4 or Acsbg1 or Acsl3 or Acsbg2 or Slc27a2 or Acsl1 or Acsl6 or Acsl5.
- CoA + 11z,14z-eicosadienoic acid + atp c10h12n5o13p3 <-> amp c10h12n5o7p + (11z,14z)-icosadienoyl coenzyme a + diphosphate in the endoplasmic reticulum. Long-Chain-Fatty-Acid Coenzyme A Ligase, encoded by Acsl4 or Acsbg1 or Acsl3 or Acsbg2 or Slc27a2 or Acsl1 or Acsl6 or Acsl5.
- H+ + NADPH + trans,cis,cis-2,11,14-eicosatrienoyl coenzyme a <-> NADP+ + (11z,14z)-icosadienoyl coenzyme a in the endoplasmic reticulum. RE3164R, encoded by Tecr.
- CoA + 13z,16z-docosadienoic acid + atp c10h12n5o13p3 <-> amp c10h12n5o7p + 13z,16z-docosadienoyl coenzyme a + diphosphate in the endoplasmic reticulum. Long-Chain-Fatty-Acid Coenzyme A Ligase, encoded by Acsl4 or Acsbg1 or Acsl3 or Acsbg2 or Slc27a2 or Acsl1 or Acsl6 or Acsl5.
- o2 + hexacosanoyl coa n c260coa c47h82n7o17p3s -> hydrogen peroxide + (2e)-hexacosenoyl coenzyme a in the peroxisome. Acyl Coenzyme A Oxidase, encoded by Acox3 or Acox1.
- h2o + (2e)-hexacosenoyl coenzyme a -> 3-hydroxyhexacosanoyl coenzyme a in the peroxisome. Enoyl Coenzyme A Hydratase, encoded by Ehhadh.
- NAD+ + 3-hydroxyhexacosanoyl coenzyme a -> H+ + NADH + 3 oxohexacosyl coa c47h80n7o18p3s in the peroxisome. 3-Hydroxyacyl Coenzyme A Dehydrogenase, encoded by Ehhadh or Hsd17b4.
- CoA + 3 oxohexacosyl coa c47h80n7o18p3s -> acetyl-coa + Lignoceroyl coenzyme A in the peroxisome. acetyl-CoA acyltransferase (tetracosanoyl-CoA), peroxisomal, encoded by LOC100754813 or LOC100753943.
- FAD + docosanoyl coenzyme a -> FADH2 + (2e)-docosenoyl coenzyme a in the mitochondrion. Medium-Chain Acyl Coenzyme A Dehydrogenase, encoded by Acadvl or Acadl or Acadm or Acad9.
- h2o + (2e)-docosenoyl coenzyme a -> 3-hydroxydocosanoyl coenzyme a in the mitochondrion. Enoyl Coenzyme A Hydratase, encoded by Hadha or Echs1.
- NAD+ + 3-hydroxydocosanoyl coenzyme a -> H+ + NADH + 3-oxodocosanoyl coenzyme a in the mitochondrion. 3-Hydroxyacyl Coenzyme A Dehydrogenase, encoded by Hsd17b10 or Hadha or Hadh.
- CoA + 3-oxodocosanoyl coenzyme a -> acetyl-coa + arachidyl coenzyme a in the mitochondrion. Acetyl Coenzyme A C-Acyltransferase, encoded by Hadha or Hadhb or Acaa2.
- FAD + heneicosanoyl coenzyme a -> FADH2 + (2e)-heneicosenoyl coenzyme a in the mitochondrion. Medium-Chain Acyl Coenzyme A Dehydrogenase, encoded by Acadvl or Acadl or Acadm or Acad9.
- h2o + (2e)-heneicosenoyl coenzyme a -> 3-hydroxyheneicosanoyl coenzyme a in the mitochondrion. Enoyl Coenzyme A Hydratase, encoded by Hadha or Echs1.
- NAD+ + 3-hydroxyheneicosanoyl coenzyme a -> H+ + NADH + 3-oxoheneicosanoyl coenzyme a in the mitochondrion. 3-Hydroxyacyl Coenzyme A Dehydrogenase, encoded by Hsd17b10 or Hadha or Hadh.
- CoA + 3-oxoheneicosanoyl coenzyme a -> acetyl-coa + nonadecanoyl coenzyme a in the mitochondrion. Acetyl Coenzyme A C-Acyltransferase, encoded by Hadha or Hadhb or Acaa2.
- FAD + nonadecanoyl coenzyme a -> FADH2 + (2e)-nonadecenoyl coenzyme a in the mitochondrion. Medium-Chain Acyl Coenzyme A Dehydrogenase, encoded by Acadvl or Acadl or Acadm or Acad9.
- h2o + (2e)-nonadecenoyl coenzyme a -> 3-hydroxynonadecanoyl coenzyme a in the mitochondrion. Enoyl Coenzyme A Hydratase, encoded by Hadha or Echs1.
- NAD+ + 3-hydroxynonadecanoyl coenzyme a -> H+ + NADH + 3-oxononadecanoyl coenzyme a in the mitochondrion. 3-Hydroxyacyl Coenzyme A Dehydrogenase, encoded by Hsd17b10 or Hadha or Hadh.
- CoA + 3-oxononadecanoyl coenzyme a -> acetyl-coa + heptadecanoyl coa in the mitochondrion. Acetyl Coenzyme A C-Acyltransferase, encoded by Hadha or Hadhb or Acaa2.
- FAD + Docosenoyl-CoA -> FADH2 + trans,cis-2,13-docosadienoyl coenzyme a in the mitochondrion. Medium-Chain Acyl Coenzyme A Dehydrogenase, encoded by Acadvl or Acadl or Acadm or Acad9.
- h2o + trans,cis-2,13-docosadienoyl coenzyme a -> 3(s)-hydroxy-13cis-docosenoyl coenzyme a in the mitochondrion. Enoyl Coenzyme A Hydratase, encoded by Hadha or Echs1.
- NAD+ + 3(s)-hydroxy-13cis-docosenoyl coenzyme a -> H+ + NADH + 3-oxo-13cis-docosenoyl-coa in the mitochondrion. 3-Hydroxyacyl Coenzyme A Dehydrogenase, encoded by Hsd17b10 or Hadha or Hadh.
- CoA + 3-oxo-13cis-docosenoyl-coa -> acetyl-coa + 11z-eicosenoyl coenzyme a in the mitochondrion. Acetyl Coenzyme A C-Acyltransferase, encoded by Hadha or Hadhb or Acaa2.
- FAD + 11z-eicosenoyl coenzyme a -> FADH2 + trans,cis-2,11-eicosadienoyl coenzyme a in the mitochondrion. Medium-Chain Acyl Coenzyme A Dehydrogenase, encoded by Acadvl or Acadl or Acadm or Acad9.
- h2o + trans,cis-2,11-eicosadienoyl coenzyme a -> 3(s)-hydroxy-11-cis-eicosenoyl coenzyme a in the mitochondrion. Enoyl Coenzyme A Hydratase, encoded by Hadha or Echs1.
- NAD+ + 3(s)-hydroxy-11-cis-eicosenoyl coenzyme a -> H+ + NADH + (11Z)-3-oxoicosa-11-enoyl-CoA in the mitochondrion. 3-Hydroxyacyl Coenzyme A Dehydrogenase, encoded by Hsd17b10 or Hadha or Hadh.
- CoA + (11Z)-3-oxoicosa-11-enoyl-CoA -> acetyl-coa + octadecenoyl-coa (n-c18:1coa) in the mitochondrion. Acetyl Coenzyme A C-Acyltransferase, encoded by Hadha or Hadhb or Acaa2.
- FAD + 13z-eicosenoyl coenzyme a -> FADH2 + trans,cis-2,13-eicosadienoyl coenzyme a in the mitochondrion. Medium-Chain Acyl Coenzyme A Dehydrogenase, encoded by Acadvl or Acadl or Acadm or Acad9.
- h2o + trans,cis-2,13-eicosadienoyl coenzyme a -> 3(s)-hydroxy-13-cis-eicosenoyl coenzyme a in the mitochondrion. Enoyl Coenzyme A Hydratase, encoded by Hadha or Echs1.
- NAD+ + 3(s)-hydroxy-13-cis-eicosenoyl coenzyme a -> H+ + NADH + (13Z)-3-oxoicosenoyl-CoA(4-) in the mitochondrion. 3-Hydroxyacyl Coenzyme A Dehydrogenase, encoded by Hsd17b10 or Hadha or Hadh.
- CoA + (13Z)-3-oxoicosenoyl-CoA(4-) -> acetyl-coa + cis-vaccenoyl CoA in the mitochondrion. Acetyl Coenzyme A C-Acyltransferase, encoded by Hadha or Hadhb or Acaa2.
- o2 + 17z-hexacosenoyl coenzyme a -> hydrogen peroxide + trans,cis-2,17-hexacosadienoyl coenzyme a in the peroxisome. Acyl Coenzyme A Oxidase, encoded by Acox3 or Acox1.
- h2o + trans,cis-2,17-hexacosadienoyl coenzyme a -> 3(s)-hydroxy-hexacosenoyl coenzyme a in the peroxisome. Enoyl Coenzyme A Hydratase, encoded by Ehhadh.
- NAD+ + 3(s)-hydroxy-hexacosenoyl coenzyme a -> H+ + NADH + 3-oxo-hexacosenoyl coenzyme a in the peroxisome. 3-Hydroxyacyl Coenzyme A Dehydrogenase, encoded by Ehhadh or Hsd17b4.
- CoA + 3-oxo-hexacosenoyl coenzyme a -> acetyl-coa + nervonyl coenzyme a in the peroxisome. Acetyl Coenzyme A C-Acyltransferase, encoded by LOC100754813 or Myo5b.
- h2o + nervonyl coenzyme a -> H+ + CoA + nervonate; cis-15-tetracosenoate in the peroxisome. peroxisomal acyl-CoA thioesterase (C24:1), encoded by Them5 or LOC100773433.
- CoA + atp c10h12n5o13p3 + nervonate; cis-15-tetracosenoate -> diphosphate + amp c10h12n5o7p + nervonyl coenzyme a in the peroxisome. fatty-acid--CoA ligase (n-C24:1), encoded by Slc27a1 or Slc27a2 or Slc27a3 or Slc27a4 or Slc27a5 or Slc27a6.
- 3 h2o + 3 o2 + 3 CoA + 3 NAD+ + nervonyl coenzyme a -> 3 hydrogen peroxide + 3 H+ + 3 acetyl-coa + 3 NADH + octadecenoyl-coa (n-c18:1coa) in the peroxisome. Beta Oxidation of Long Chain Fatty Acid, encoded by (Hsd17b4 and LOC100754813 and Acox1) or (Acox1 and LOC100754813 and Ehhadh) or (Acox1 and Hsd17b4 and LOC100754813) or (LOC100754813 and Acox1 and Ehhadh).
- h2o + o2 + CoA + NAD+ + nervonyl coenzyme a -> hydrogen peroxide + H+ + acetyl-coa + NADH + c22:1 fatty acyl-coa in the peroxisome. Beta oxidation of long chain fatty acid, encoded by Acox1 and (Hsd17b4 or Ehhadh) and (Scp2 or LOC100753943 or LOC100754813).
- h2o + o2 + CoA + NAD+ + c22:1 fatty acyl-coa -> hydrogen peroxide + H+ + acetyl-coa + NADH + c20:1 fatty acyl-coa in the peroxisome. Beta oxidation of long chain fatty acid, encoded by Acox1 and (Hsd17b4 or Ehhadh) and (Scp2 or LOC100753943 or LOC100754813).
- h2o + o2 + CoA + NAD+ + c20:1 fatty acyl-coa -> hydrogen peroxide + H+ + acetyl-coa + NADH + octadecenoyl-coa (n-c18:1coa) in the peroxisome. Beta oxidation of long chain fatty acid, encoded by Acox1 and (Hsd17b4 or Ehhadh) and (Scp2 or LOC100753943 or LOC100754813).
- h2o + o2 + CoA + NAD+ + nervonyl coenzyme a -> hydrogen peroxide + H+ + acetyl-coa + NADH + Docosenoyl-CoA in the peroxisome. Fatty Acid Beta Oxidation (C24:1->C22:1), Peroxisomal, encoded by Acox1 and (Hsd17b4 or Ehhadh) and (Scp2 or LOC100753943 or LOC100754813).
- o2 + nervonyl coenzyme a -> hydrogen peroxide + trans,cis-2,15-tetracosadienoyl-coa in the peroxisome. acyl-CoA oxidase (n-9,C24:1), encoded by Acox1.
- h2o + trans,cis-2,15-tetracosadienoyl-coa <-> (3R,15Z)-3-hydroxytetracosenoyl-CoA(4-) in the peroxisome. 3-hydroxyacyl-CoA dehydratase (n-9,C24:1), encoded by Hsd17b4 or Ehhadh.
- NAD+ + (3R,15Z)-3-hydroxytetracosenoyl-CoA(4-) -> H+ + NADH + 3-oxo-docosa-7,10,13,16-all-cis-tetraenoyl-coa in the peroxisome. 3-hydroxyacyl-CoA dehydrogenase (n-9,C24:1), encoded by Hsd17b4 or Ehhadh.
- CoA + 3-oxo-docosa-7,10,13,16-all-cis-tetraenoyl-coa -> acetyl-coa + Docosenoyl-CoA in the peroxisome. acetyl-CoA C-acyltransferase (n-9,C24:1), encoded by LOC100754813 or LOC100753943.
- o2 + 13z-eicosenoyl coenzyme a -> hydrogen peroxide + trans,cis-2,13-eicosadienoyl coenzyme a in the peroxisome. Acyl Coenzyme A Oxidase, encoded by Acox3 or Acox1.
- h2o + trans,cis-2,13-eicosadienoyl coenzyme a -> 3(s)-hydroxy-13-cis-eicosenoyl coenzyme a in the peroxisome. Enoyl Coenzyme A Hydratase, encoded by Ehhadh.
- NAD+ + 3(s)-hydroxy-13-cis-eicosenoyl coenzyme a -> H+ + NADH + (13Z)-3-oxoicosenoyl-CoA(4-) in the peroxisome. 3-Hydroxyacyl Coenzyme A Dehydrogenase, encoded by Hsd17b4 or Ehhadh.
- CoA + (13Z)-3-oxoicosenoyl-CoA(4-) -> acetyl-coa + cis-vaccenoyl CoA in the peroxisome. Acetyl Coenzyme A C-Acyltransferase, encoded by LOC100754813.
- 6 h2o + 6 CoA + 6 NAD+ + 5 FAD + 9e-tetradecenoyl coenzyme a -> 7 acetyl-coa + 6 H+ + 6 NADH + 5 FADH2 in the mitochondrion. Enoyl Coenzyme A Hydratase, encoded by Hsd17b10 or Acadvl or Acadl or Acadm or Echs1 or Hadhb or Acaa2 or Acad9.